Pathway: Biosynthesis of secondary metabolites - Brucella pseudogrignonensis (part 1 of 3)
KEGG pathway ops01110
Organism: Brucella pseudogrignonensis (Prokaryotes > Bacteria > Alphaproteobacteria > Brucella)
Projected from a reference pathway through KEGG orthologs, so not all of it need apply to this organism.
Class: Pathway map

[Valine/isoleucine biosynthesis, pyruvate => valine / 2-oxobutanoate => isoleucine (module M00019, complete in this genome)]
(1) Pyruvate <=> (S)-2-Acetolactate. (S)-2-Acetolactate + CO2 <=> 2 Pyruvate (R00226, EC 2.2.1.6). Catalysed by acetolactate synthase I/II/III large subunit: A8A54_06480, A8A54_07900; acetolactate synthase I/III small subunit: A8A54_06475.
(2) (S)-2-Acetolactate <=> 3-Hydroxy-3-methyl-2-oxobutanoic acid (R05071, EC 1.1.1.86). Catalysed by ketol-acid reductoisomerase: A8A54_06425.
(3) 3-Hydroxy-3-methyl-2-oxobutanoic acid <=> (R)-2,3-Dihydroxy-3-methylbutanoate. (R)-2,3-Dihydroxy-3-methylbutanoate + NADP+ <=> 3-Hydroxy-3-methyl-2-oxobutanoic acid + NADPH + H+ (R04440, EC 1.1.1.86). Catalysed by ketol-acid reductoisomerase: A8A54_06425.
- Alternative to steps 2-3: (S)-2-Acetolactate => (R)-2,3-Dihydroxy-3-methylbutanoate. (R)-2,3-Dihydroxy-3-methylbutanoate + NADP+ <=> (S)-2-Acetolactate + NADPH + H+ (R04439, EC 1.1.1.86). Catalysed by ketol-acid reductoisomerase: A8A54_06425.
(4) (R)-2,3-Dihydroxy-3-methylbutanoate <=> 3-Methyl-2-oxobutanoic acid. (R)-2,3-Dihydroxy-3-methylbutanoate <=> 3-Methyl-2-oxobutanoic acid + H2O (R04441, EC 4.2.1.9). Catalysed by dihydroxy-acid dehydratase: A8A54_00260.
(5) 3-Methyl-2-oxobutanoic acid <=> L-Valine. L-Valine + 2-Oxoglutarate <=> 3-Methyl-2-oxobutanoic acid + L-Glutamate (R01214, EC 2.6.1.42). Catalysed by branched-chain amino acid aminotransferase: A8A54_07150, A8A54_14430.
(6) New starting compound: 2-Oxobutanoate <=> (S)-2-Aceto-2-hydroxybutanoate. Pyruvate + 2-Oxobutanoate <=> (S)-2-Aceto-2-hydroxybutanoate + CO2 (R08648, EC 2.2.1.6). Catalysed by acetolactate synthase I/II/III large subunit: A8A54_06480, A8A54_07900; acetolactate synthase I/III small subunit: A8A54_06475.
(7) (S)-2-Aceto-2-hydroxybutanoate <=> (R)-3-Hydroxy-3-methyl-2-oxopentanoate (R05069, EC 1.1.1.86). Catalysed by ketol-acid reductoisomerase: A8A54_06425.
(8) (R)-3-Hydroxy-3-methyl-2-oxopentanoate <=> (R)-2,3-Dihydroxy-3-methylpentanoate. (R)-2,3-Dihydroxy-3-methylpentanoate + NADP+ <=> (R)-3-Hydroxy-3-methyl-2-oxopentanoate + NADPH + H+ (R05068, EC 1.1.1.86). Catalysed by ketol-acid reductoisomerase: A8A54_06425.
(9) (R)-2,3-Dihydroxy-3-methylpentanoate <=> (S)-3-Methyl-2-oxopentanoic acid. (R)-2,3-Dihydroxy-3-methylpentanoate <=> (S)-3-Methyl-2-oxopentanoic acid + H2O (R05070, EC 4.2.1.9). Catalysed by dihydroxy-acid dehydratase: A8A54_00260.
(10) (S)-3-Methyl-2-oxopentanoic acid <=> L-Isoleucine. L-Isoleucine + 2-Oxoglutarate <=> (S)-3-Methyl-2-oxopentanoic acid + L-Glutamate (R02199, EC 2.6.1.42). Catalysed by branched-chain amino acid aminotransferase: A8A54_07150, A8A54_14430.

[Histidine biosynthesis, PRPP => histidine (module M00026, complete in this genome)]
(1) 5-Phospho-alpha-D-ribose 1-diphosphate <=> 1-(5-Phospho-D-ribosyl)-ATP. 1-(5-Phospho-D-ribosyl)-ATP + Diphosphate <=> ATP + 5-Phospho-alpha-D-ribose 1-diphosphate (R01071, EC 2.4.2.17). Catalysed by ATP phosphoribosyltransferase: A8A54_09775; ATP phosphoribosyltransferase regulatory subunit: hisZ (A8A54_09780).
(2) 1-(5-Phospho-D-ribosyl)-ATP <=> Phosphoribosyl-AMP. 1-(5-Phospho-D-ribosyl)-ATP + H2O <=> Phosphoribosyl-AMP + Diphosphate (R04035, EC 3.6.1.31). Catalysed by phosphoribosyl-ATP pyrophosphohydrolase: A8A54_17555.
(3) Phosphoribosyl-AMP <=> 5-(5-Phospho-D-ribosylaminoformimino)-1-(5-phosphoribosyl)-imidazole-4-carboxamide. Phosphoribosyl-AMP + H2O <=> 5-(5-Phospho-D-ribosylaminoformimino)-1-(5-phosphoribosyl)-imidazole-4-carboxamide (R04037, EC 3.5.4.19). Catalysed by phosphoribosyl-AMP cyclohydrolase: A8A54_04960.
(4) 5-(5-Phospho-D-ribosylaminoformimino)-1-(5-phosphoribosyl)-imidazole-4-carboxamide <=> N-(5'-Phospho-D-1'-ribulosylformimino)-5-amino-1-(5''-phospho-D-ribosyl)-4-imidazolecarboxamide (R04640, EC 5.3.1.16). Catalysed by phosphoribosylformimino-5-aminoimidazole carboxamide ribotide isomerase: A8A54_17545.
(5) N-(5'-Phospho-D-1'-ribulosylformimino)-5-amino-1-(5''-phospho-D-ribosyl)-4-imidazolecarboxamide <=> D-erythro-1-(Imidazol-4-yl)glycerol 3-phosphate. N-(5'-Phospho-D-1'-ribulosylformimino)-5-amino-1-(5''-phospho-D-ribosyl)-4-imidazolecarboxamide + L-Glutamine <=> D-erythro-1-(Imidazol-4-yl)glycerol 3-phosphate + 1-(5'-Phosphoribosyl)-5-amino-4-imidazolecarboxamide + L-Glutamate (R04558, EC 4.3.2.10). Catalysed by imidazole glycerol-phosphate synthase subunit HisF: A8A54_17550; imidazole glycerol-phosphate synthase subunit HisH: A8A54_17540.
(6) D-erythro-1-(Imidazol-4-yl)glycerol 3-phosphate <=> 3-(Imidazol-4-yl)-2-oxopropyl phosphate. D-erythro-1-(Imidazol-4-yl)glycerol 3-phosphate <=> 3-(Imidazol-4-yl)-2-oxopropyl phosphate + H2O (R03457, EC 4.2.1.19). Catalysed by imidazoleglycerol-phosphate dehydratase: A8A54_17530.
(7) 3-(Imidazol-4-yl)-2-oxopropyl phosphate <=> L-Histidinol phosphate. L-Histidinol phosphate + 2-Oxoglutarate <=> 3-(Imidazol-4-yl)-2-oxopropyl phosphate + L-Glutamate (R03243, EC 2.6.1.9). Catalysed by histidinol-phosphate aminotransferase: A8A54_02785, A8A54_16815.
(8) L-Histidinol phosphate <=> L-Histidinol. L-Histidinol phosphate + H2O <=> L-Histidinol + Orthophosphate (R03013, EC 3.1.3.15). Catalysed by histidinol-phosphatase: A8A54_11345.
(9) L-Histidinol <=> L-Histidinal. L-Histidinol + NAD+ <=> L-Histidinal + NADH + H+ (R03012, EC 1.1.1.23). Catalysed by histidinol dehydrogenase: A8A54_00990.
(10) L-Histidinal <=> L-Histidine. L-Histidinal + H2O + NAD+ <=> L-Histidine + NADH + H+ (R01163, EC 1.1.1.23). Catalysed by histidinol dehydrogenase: A8A54_00990.

[Shikimate pathway, phosphoenolpyruvate + erythrose-4P => chorismate (module M00022, complete in this genome)]
(1) Phosphoenolpyruvate + D-Erythrose 4-phosphate <=> 2-Dehydro-3-deoxy-D-arabino-heptonate 7-phosphate. Phosphoenolpyruvate + D-Erythrose 4-phosphate + H2O <=> 2-Dehydro-3-deoxy-D-arabino-heptonate 7-phosphate + Orthophosphate (R01826, EC 2.5.1.54). Catalysed by 3-deoxy-7-phosphoheptulonate synthase: A8A54_04670.
(2) 2-Dehydro-3-deoxy-D-arabino-heptonate 7-phosphate <=> 3-Dehydroquinate. 2-Dehydro-3-deoxy-D-arabino-heptonate 7-phosphate <=> 3-Dehydroquinate + Orthophosphate (R03083, EC 4.2.3.4). Catalysed by 3-dehydroquinate synthase: A8A54_17240.
(3) 3-Dehydroquinate <=> 3-Dehydroshikimate. 3-Dehydroquinate <=> 3-Dehydroshikimate + H2O (R03084, EC 4.2.1.10). Catalysed by 3-dehydroquinate dehydratase II: A8A54_04105.
(4) 3-Dehydroshikimate <=> Shikimate. Shikimate + NADP+ <=> 3-Dehydroshikimate + NADPH + H+ (R02413, EC 1.1.1.25). Catalysed by shikimate dehydrogenase: A8A54_17460.
(5) Shikimate <=> Shikimate 3-phosphate. ATP + Shikimate <=> ADP + Shikimate 3-phosphate (R02412, EC 2.7.1.71). Catalysed by shikimate kinase: A8A54_17245.
(6) Shikimate 3-phosphate <=> 5-O-(1-Carboxyvinyl)-3-phosphoshikimate. Phosphoenolpyruvate + Shikimate 3-phosphate <=> Orthophosphate + 5-O-(1-Carboxyvinyl)-3-phosphoshikimate (R03460, EC 2.5.1.19). Catalysed by 3-phosphoshikimate 1-carboxyvinyltransferase: A8A54_18340.
(7) 5-O-(1-Carboxyvinyl)-3-phosphoshikimate <=> Chorismate. 5-O-(1-Carboxyvinyl)-3-phosphoshikimate <=> Chorismate + Orthophosphate (R01714, EC 4.2.3.5). Catalysed by chorismate synthase: A8A54_01925.

[Tryptophan biosynthesis, chorismate => tryptophan (module M00023, complete in this genome)]
(1) Chorismate <=> Anthranilate. Chorismate + Ammonia <=> Anthranilate + Pyruvate + H2O (R00985, EC 4.1.3.27). Catalysed by anthranilate synthase: A8A54_07405. Alternatively: Chorismate + L-Glutamine <=> Anthranilate + Pyruvate + L-Glutamate (R00986, EC 4.1.3.27). Catalysed by anthranilate synthase: A8A54_07405.
(2) Anthranilate <=> N-(5-Phospho-D-ribosyl)anthranilate. N-(5-Phospho-D-ribosyl)anthranilate + Diphosphate <=> Anthranilate + 5-Phospho-alpha-D-ribose 1-diphosphate (R01073, EC 2.4.2.18). Catalysed by anthranilate phosphoribosyltransferase: A8A54_05315.
(3) N-(5-Phospho-D-ribosyl)anthranilate <=> 1-(2-Carboxyphenylamino)-1-deoxy-D-ribulose 5-phosphate (R03509, EC 5.3.1.24). Catalysed by phosphoribosylanthranilate isomerase: A8A54_17775.
(4) 1-(2-Carboxyphenylamino)-1-deoxy-D-ribulose 5-phosphate <=> Indoleglycerol phosphate. 1-(2-Carboxyphenylamino)-1-deoxy-D-ribulose 5-phosphate <=> Indoleglycerol phosphate + CO2 + H2O (R03508, EC 4.1.1.48). Catalysed by indole-3-glycerol phosphate synthase: A8A54_05320.
(5) Indoleglycerol phosphate <=> L-Tryptophan. L-Serine + Indoleglycerol phosphate <=> L-Tryptophan + D-Glyceraldehyde 3-phosphate + H2O (R02722, EC 4.2.1.20). Catalysed by tryptophan synthase alpha chain: A8A54_17760; tryptophan synthase beta chain: A8A54_17770.

[Glyoxylate cycle (module M00012, complete in this genome)]
(1) Acetyl-CoA + Oxaloacetate <=> Citrate. Citrate + CoA <=> Acetyl-CoA + H2O + Oxaloacetate (R00351, EC 2.3.3.1). Catalysed by citrate synthase: A8A54_04695, A8A54_05350.
(2) Citrate <=> cis-Aconitate. Citrate <=> cis-Aconitate + H2O (R01325, EC 4.2.1.3). Catalysed by aconitate hydratase 2 / 2-methylisocitrate dehydratase: A8A54_22675; aconitate hydratase A / 2-methylisocitrate dehydratase: A8A54_00230.
(3) cis-Aconitate <=> Isocitrate. Isocitrate <=> cis-Aconitate + H2O (R01900, EC 4.2.1.3). Catalysed by aconitate hydratase 2 / 2-methylisocitrate dehydratase: A8A54_22675; aconitate hydratase A / 2-methylisocitrate dehydratase: A8A54_00230.
(4) Isocitrate <=> Glyoxylate. Isocitrate <=> Succinate + Glyoxylate (R00479, EC 4.1.3.1). Catalysed by isocitrate/methylisocitrate lyase: A8A54_15075.
(5) Acetyl-CoA + Glyoxylate <=> (S)-Malate. (S)-Malate + CoA <=> Acetyl-CoA + H2O + Glyoxylate (R00472, EC 2.3.3.9). Catalysed by malate synthase: A8A54_08445.
(6) (S)-Malate <=> Oxaloacetate. (S)-Malate + NAD+ <=> Oxaloacetate + NADH + H+ (R00342, EC 1.1.1.37). Catalysed by malate dehydrogenase: A8A54_17135.

[Threonine biosynthesis, aspartate => homoserine => threonine (module M00018, complete in this genome)]
(1) L-Aspartate <=> 4-Phospho-L-aspartate. ATP + L-Aspartate <=> ADP + 4-Phospho-L-aspartate (R00480, EC 2.7.2.4). Catalysed by aspartate kinase: A8A54_16615.
(2) 4-Phospho-L-aspartate <=> L-Aspartate 4-semialdehyde. L-Aspartate 4-semialdehyde + Orthophosphate + NADP+ <=> 4-Phospho-L-aspartate + NADPH + H+ (R02291, EC 1.2.1.11). Catalysed by aspartate-semialdehyde dehydrogenase: A8A54_10330.
(3) L-Aspartate 4-semialdehyde <=> L-Homoserine. L-Homoserine + NAD+ <=> L-Aspartate 4-semialdehyde + NADH + H+ (R01773, EC 1.1.1.3). Catalysed by homoserine dehydrogenase: A8A54_05960. Alternatively: L-Homoserine + NADP+ <=> L-Aspartate 4-semialdehyde + NADPH + H+ (R01775, EC 1.1.1.3). Catalysed by homoserine dehydrogenase: A8A54_05960.
(4) L-Homoserine <=> O-Phospho-L-homoserine. ATP + L-Homoserine <=> ADP + O-Phospho-L-homoserine (R01771, EC 2.7.1.39). Catalysed by homoserine kinase type II: A8A54_02205.
(5) O-Phospho-L-homoserine <=> L-Threonine. O-Phospho-L-homoserine + H2O <=> L-Threonine + Orthophosphate (R01466, EC 4.2.3.1). Catalysed by threonine synthase: A8A54_02260.

[Leucine biosynthesis, 2-oxoisovalerate => 2-oxoisocaproate (module M00432, complete in this genome)]
(1) 3-Methyl-2-oxobutanoic acid + Acetyl-CoA <=> alpha-Isopropylmalate. alpha-Isopropylmalate + CoA <=> Acetyl-CoA + 3-Methyl-2-oxobutanoic acid + H2O (R01213, EC 2.3.3.13). Catalysed by 2-isopropylmalate synthase: A8A54_02970, A8A54_07395.
(2) alpha-Isopropylmalate <=> (2R,3S)-3-Isopropylmalate. alpha-Isopropylmalate <=> 2-Isopropylmaleate + H2O (R03968, EC 4.2.1.33). Catalysed by 3-isopropylmalate/(R)-2-methylmalate dehydratase large subunit: A8A54_17050; 3-isopropylmalate/(R)-2-methylmalate dehydratase small subunit: A8A54_10300. Then: (2R,3S)-3-Isopropylmalate <=> 2-Isopropylmaleate + H2O (R04001, EC 4.2.1.33). Catalysed by 3-isopropylmalate/(R)-2-methylmalate dehydratase large subunit: A8A54_17050; 3-isopropylmalate/(R)-2-methylmalate dehydratase small subunit: A8A54_10300.
(3) (2R,3S)-3-Isopropylmalate => 4-Methyl-2-oxopentanoate. (2R,3S)-3-Isopropylmalate + NAD+ <=> (2S)-2-Isopropyl-3-oxosuccinate + NADH + H+ (R04426, EC 1.1.1.85). Catalysed by 3-isopropylmalate dehydrogenase: A8A54_10360. Then: 4-Methyl-2-oxopentanoate + CO2 <=> (2S)-2-Isopropyl-3-oxosuccinate (R01652). Non-enzymatic.

[Cysteine biosynthesis, serine => cysteine (module M00021, complete in this genome)]
(1) L-Serine <=> O-Acetyl-L-serine. L-Serine + Acetyl-CoA <=> O-Acetyl-L-serine + CoA (R00586, EC 2.3.1.30). Catalysed by serine O-acetyltransferase: A8A54_05915.
(2) O-Acetyl-L-serine + Hydrogen sulfide <=> L-Cysteine. O-Acetyl-L-serine + Hydrogen sulfide <=> L-Cysteine + Acetate (R00897, EC 2.5.1.47). Catalysed by cysteine synthase: A8A54_13650.

[Heme biosynthesis, plants and bacteria, glutamate => heme (module M00121, partly present)]
(1) L-Glutamate <=> L-Glutamyl-tRNA(Glu). tRNA(Glu) + L-Glutamate + ATP <=> L-Glutamyl-tRNA(Glu) + Diphosphate + AMP (R05578, EC 6.1.1.17). Catalysed by glutamyl-tRNA synthetase: A8A54_04685, A8A54_05345.
(2) L-Glutamyl-tRNA(Glu) <=> (S)-4-Amino-5-oxopentanoate. Reaction R04109. No gene is listed for this step.
(3) (S)-4-Amino-5-oxopentanoate <=> 5-Aminolevulinate. 5-Aminolevulinate <=> (S)-4-Amino-5-oxopentanoate (R02272, EC 5.4.3.8). Catalysed by glutamate-1-semialdehyde 2,1-aminomutase: A8A54_12045, A8A54_19810, A8A54_21385.
(4) 5-Aminolevulinate <=> Porphobilinogen. 2 5-Aminolevulinate <=> Porphobilinogen + 2 H2O (R00036, EC 4.2.1.24). Catalysed by porphobilinogen synthase: A8A54_03295.
(5) Porphobilinogen <=> Hydroxymethylbilane. 4 Porphobilinogen + H2O <=> Hydroxymethylbilane + 4 Ammonia (R00084, EC 2.5.1.61). Catalysed by hydroxymethylbilane synthase: A8A54_16910.
(6) Hydroxymethylbilane <=> Uroporphyrinogen III. Hydroxymethylbilane <=> Uroporphyrinogen III + H2O (R03165, EC 4.2.1.75). Catalysed by uroporphyrinogen-III synthase: A8A54_16905.
(7) Uroporphyrinogen III <=> Coproporphyrinogen III. Uroporphyrinogen III <=> Coproporphyrinogen III + 4 CO2 (R03197, EC 4.1.1.37). Catalysed by uroporphyrinogen decarboxylase: A8A54_17445.
(8) Coproporphyrinogen III <=> Protoporphyrinogen IX. Coproporphyrinogen III + Oxygen <=> Protoporphyrinogen IX + 2 CO2 + 2 H2O (R03220, EC 1.3.3.3). Catalysed by coproporphyrinogen III oxidase: A8A54_07305. Alternatively: Coproporphyrinogen III + 2 S-Adenosyl-L-methionine <=> Protoporphyrinogen IX + 2 CO2 + 2 L-Methionine + 2 5'-Deoxyadenosine (R06895, EC 1.3.98.3). Catalysed by oxygen-independent coproporphyrinogen III oxidase: A8A54_02860.
(9) Protoporphyrinogen IX => Protoporphyrin. Protoporphyrinogen IX + 3 Acceptor <=> Protoporphyrin + 3 Reduced acceptor (R12605, EC 1.3.99.-). Catalysed by protoporphyrinogen IX oxidase: A8A54_17440.
(10) Protoporphyrin <=> Heme. Protoporphyrin + Fe2+ <=> Heme + 2 H+ (R00310, EC 4.98.1.1). Catalysed by protoporphyrin/coproporphyrin ferrochelatase: A8A54_11500, A8A54_20680.

[Riboflavin biosynthesis, plants and bacteria, GTP => riboflavin/FMN/FAD (module M00125, partly present)]
(1) GTP <=> 2,5-Diamino-6-(5-phospho-D-ribosylamino)pyrimidin-4(3H)-one. GTP + 4 H2O <=> Formate + 2,5-Diamino-6-(5-phospho-D-ribosylamino)pyrimidin-4(3H)-one + 2 Orthophosphate (R00425, EC 3.5.4.25). Catalysed by 3,4-dihydroxy 2-butanone 4-phosphate synthase / GTP cyclohydrolase II: A8A54_01930.
(2) 2,5-Diamino-6-(5-phospho-D-ribosylamino)pyrimidin-4(3H)-one <=> 5-Amino-6-(5'-phosphoribosylamino)uracil. 2,5-Diamino-6-(5-phospho-D-ribosylamino)pyrimidin-4(3H)-one + H2O <=> 5-Amino-6-(5'-phosphoribosylamino)uracil + Ammonia (R03459, EC 3.5.4.26). Catalysed by diaminohydroxyphosphoribosylaminopyrimidine deaminase / 5-amino-6-(5-phosphoribosylamino)uracil reductase: A8A54_03330.
(3) 5-Amino-6-(5'-phosphoribosylamino)uracil <=> 5-Amino-6-(5'-phospho-D-ribitylamino)uracil. 5-Amino-6-(5'-phospho-D-ribitylamino)uracil + NADP+ <=> 5-Amino-6-(5'-phosphoribosylamino)uracil + NADPH + H+ (R03458, EC 1.1.1.193). Catalysed by diaminohydroxyphosphoribosylaminopyrimidine deaminase / 5-amino-6-(5-phosphoribosylamino)uracil reductase: A8A54_03330.
(4) 5-Amino-6-(5'-phospho-D-ribitylamino)uracil <=> 5-Amino-6-(1-D-ribitylamino)uracil. Reaction R07280. No gene is listed for this step.
(5) New starting compound: D-Ribulose 5-phosphate <=> L-3,4-Dihydroxybutan-2-one 4-phosphate. D-Ribulose 5-phosphate <=> L-3,4-Dihydroxybutan-2-one 4-phosphate + Formate (R07281, EC 4.1.99.12). Catalysed by 3,4-dihydroxy 2-butanone 4-phosphate synthase / GTP cyclohydrolase II: A8A54_01930.
(6) 5-Amino-6-(1-D-ribitylamino)uracil + L-3,4-Dihydroxybutan-2-one 4-phosphate <=> 6,7-Dimethyl-8-(D-ribityl)lumazine. 5-Amino-6-(1-D-ribitylamino)uracil + L-3,4-Dihydroxybutan-2-one 4-phosphate <=> 6,7-Dimethyl-8-(D-ribityl)lumazine + 2 H2O + Orthophosphate (R04457, EC 2.5.1.78). Catalysed by 6,7-dimethyl-8-ribityllumazine synthase: A8A54_03340, A8A54_14605.
(7) 6,7-Dimethyl-8-(D-ribityl)lumazine <=> Riboflavin. 2 6,7-Dimethyl-8-(D-ribityl)lumazine <=> Riboflavin + 5-Amino-6-(1-D-ribitylamino)uracil (R00066, EC 2.5.1.9). Catalysed by riboflavin synthase: A8A54_03335.
(8) Riboflavin <=> FMN. ATP + Riboflavin <=> ADP + FMN (R00549, EC 2.7.1.26). Catalysed by riboflavin kinase / FMN adenylyltransferase: A8A54_09725.
(9) FMN <=> FAD. ATP + FMN <=> Diphosphate + FAD (R00161, EC 2.7.7.2). Catalysed by riboflavin kinase / FMN adenylyltransferase: A8A54_09725.

[Lysine biosynthesis, DAP aminotransferase pathway, aspartate => lysine (module M00527, partly present)]
(1) L-Aspartate <=> 4-Phospho-L-aspartate. Reaction R00480 (A8A54_16615), as in step 1 of module M00018.
(2) 4-Phospho-L-aspartate <=> L-Aspartate 4-semialdehyde. Reaction R02291 (A8A54_10330), as in step 2 of module M00018.
(3) L-Aspartate 4-semialdehyde <=> (2S,4S)-4-Hydroxy-2,3,4,5-tetrahydrodipicolinate. L-Aspartate 4-semialdehyde + Pyruvate <=> (2S,4S)-4-Hydroxy-2,3,4,5-tetrahydrodipicolinate + H2O (R10147, EC 4.3.3.7). Catalysed by 4-hydroxy-tetrahydrodipicolinate synthase: A8A54_01115, A8A54_02825, A8A54_10315, A8A54_17695, A8A54_21995, A8A54_22870.
(4) (2S,4S)-4-Hydroxy-2,3,4,5-tetrahydrodipicolinate <=> 2,3,4,5-Tetrahydrodipicolinate. 2,3,4,5-Tetrahydrodipicolinate + NAD+ + H2O <=> (2S,4S)-4-Hydroxy-2,3,4,5-tetrahydrodipicolinate + NADH + H+ (R04198, EC 1.17.1.8). Catalysed by 4-hydroxy-tetrahydrodipicolinate reductase: A8A54_08260. Alternatively: 2,3,4,5-Tetrahydrodipicolinate + NADP+ + H2O <=> (2S,4S)-4-Hydroxy-2,3,4,5-tetrahydrodipicolinate + NADPH + H+ (R04199, EC 1.17.1.8). Catalysed by 4-hydroxy-tetrahydrodipicolinate reductase: A8A54_08260.
(5) 2,3,4,5-Tetrahydrodipicolinate <=> LL-2,6-Diaminoheptanedioate. Reaction R07613. No gene is listed for this step.
(6) LL-2,6-Diaminoheptanedioate <=> meso-2,6-Diaminoheptanedioate (R02735, EC 5.1.1.7). Catalysed by diaminopimelate epimerase: A8A54_17150.
(7) meso-2,6-Diaminoheptanedioate <=> L-Lysine. meso-2,6-Diaminoheptanedioate <=> L-Lysine + CO2 (R00451, EC 4.1.1.20). Catalysed by diaminopimelate decarboxylase: A8A54_16795.

[C5 isoprenoid biosynthesis, non-mevalonate pathway (module M00096, partly present)]
(1) D-Glyceraldehyde 3-phosphate + Pyruvate <=> 1-Deoxy-D-xylulose 5-phosphate. Pyruvate + D-Glyceraldehyde 3-phosphate <=> 1-Deoxy-D-xylulose 5-phosphate + CO2 (R05636, EC 2.2.1.7). Catalysed by 1-deoxy-D-xylulose-5-phosphate synthase: A8A54_01965.
(2) 1-Deoxy-D-xylulose 5-phosphate <=> 2-C-Methyl-D-erythritol 4-phosphate. Reaction R05688. No gene is listed for this step.
(3) 2-C-Methyl-D-erythritol 4-phosphate <=> 4-(Cytidine 5'-diphospho)-2-C-methyl-D-erythritol. 2-C-Methyl-D-erythritol 4-phosphate + CTP <=> 4-(Cytidine 5'-diphospho)-2-C-methyl-D-erythritol + Diphosphate (R05633, EC 2.7.7.60). Catalysed by 2-C-methyl-D-erythritol 4-phosphate cytidylyltransferase / 2-C-methyl-D-erythritol 2,4-cyclodiphosphate synthase: ispDF (A8A54_05210).
(4) 4-(Cytidine 5'-diphospho)-2-C-methyl-D-erythritol <=> 2-Phospho-4-(cytidine 5'-diphospho)-2-C-methyl-D-erythritol. 4-(Cytidine 5'-diphospho)-2-C-methyl-D-erythritol + ATP <=> 2-Phospho-4-(cytidine 5'-diphospho)-2-C-methyl-D-erythritol + ADP (R05634, EC 2.7.1.148). Catalysed by 4-diphosphocytidyl-2-C-methyl-D-erythritol kinase: A8A54_01765.
(5) 2-Phospho-4-(cytidine 5'-diphospho)-2-C-methyl-D-erythritol <=> 2-C-Methyl-D-erythritol 2,4-cyclodiphosphate. 2-Phospho-4-(cytidine 5'-diphospho)-2-C-methyl-D-erythritol <=> 2-C-Methyl-D-erythritol 2,4-cyclodiphosphate + CMP (R05637, EC 4.6.1.12). Catalysed by 2-C-methyl-D-erythritol 4-phosphate cytidylyltransferase / 2-C-methyl-D-erythritol 2,4-cyclodiphosphate synthase: ispDF.
(6) 2-C-Methyl-D-erythritol 2,4-cyclodiphosphate <=> 1-Hydroxy-2-methyl-2-butenyl 4-diphosphate. 2-C-Methyl-D-erythritol 2,4-cyclodiphosphate + 2 Reduced ferredoxin <=> 1-Hydroxy-2-methyl-2-butenyl 4-diphosphate + H2O + 2 Oxidized ferredoxin (R08689, EC 1.17.7.1). Catalysed by (E)-4-hydroxy-3-methylbut-2-enyl-diphosphate synthase: A8A54_09050. Alternatively: 1-Hydroxy-2-methyl-2-butenyl 4-diphosphate + H2O + Oxidized flavodoxin <=> 2-C-Methyl-D-erythritol 2,4-cyclodiphosphate + Reduced flavodoxin (R10859, EC 1.17.7.3). Catalysed by (E)-4-hydroxy-3-methylbut-2-enyl-diphosphate synthase: A8A54_09050.
(7) 1-Hydroxy-2-methyl-2-butenyl 4-diphosphate <=> Isopentenyl diphosphate. 1-Hydroxy-2-methyl-2-butenyl 4-diphosphate + 2 Reduced ferredoxin + 2 H+ <=> Isopentenyl diphosphate + 2 Oxidized ferredoxin + H2O (R05884, EC 1.17.7.4). Catalysed by 4-hydroxy-3-methylbut-2-en-1-yl diphosphate reductase: A8A54_02200.
(8) Isopentenyl diphosphate <=> Dimethylallyl diphosphate. Reaction R01123. No gene is listed for this step.

[Siroheme biosynthesis, glutamyl-tRNA => siroheme (module M00846, partly present)]
(1) L-Glutamyl-tRNA(Glu) <=> (S)-4-Amino-5-oxopentanoate. Reaction R04109. No gene is listed for this step.
(2) (S)-4-Amino-5-oxopentanoate <=> 5-Aminolevulinate. Reaction R02272 (A8A54_12045, A8A54_19810, A8A54_21385), as in step 3 of module M00121.
(3) 5-Aminolevulinate <=> Porphobilinogen. Reaction R00036 (A8A54_03295), as in step 4 of module M00121.
(4) Porphobilinogen <=> Hydroxymethylbilane. Reaction R00084 (A8A54_16910), as in step 5 of module M00121.
(5) Hydroxymethylbilane <=> Uroporphyrinogen III. Reaction R03165 (A8A54_16905), as in step 6 of module M00121.
(6) Uroporphyrinogen III <=> Precorrin 2. 2 S-Adenosyl-L-methionine + Uroporphyrinogen III <=> 2 S-Adenosyl-L-homocysteine + Precorrin 2 (R03194, EC 2.1.1.107). Catalysed by uroporphyrin-III C-methyltransferase / precorrin-2 dehydrogenase / sirohydrochlorin ferrochelatase: A8A54_00640; uroporphyrin-III C-methyltransferase: A8A54_06110.
(7) Precorrin 2 <=> Sirohydrochlorin. Precorrin 2 + NAD+ <=> Sirohydrochlorin + NADH + H+ (R03947, EC 1.3.1.76). Catalysed by uroporphyrin-III C-methyltransferase / precorrin-2 dehydrogenase / sirohydrochlorin ferrochelatase: A8A54_00640.
(8) Sirohydrochlorin <=> Siroheme. Siroheme + 2 H+ <=> Fe2+ + Sirohydrochlorin (R02864, EC 4.99.1.4). Catalysed by uroporphyrin-III C-methyltransferase / precorrin-2 dehydrogenase / sirohydrochlorin ferrochelatase: A8A54_00640.

[Ubiquinone biosynthesis, O2-independent, prokaryotes, chorismate (+ polyprenyl-PP) => ubiquinol (module M00989, partly present)]
(1) Chorismate <=> 4-Hydroxybenzoate. Reaction R01302. No gene is listed for this step.
(2) 4-Hydroxybenzoate + all-trans-Polyprenyl diphosphate <=> 4-Hydroxy-3-polyprenylbenzoate. all-trans-Polyprenyl diphosphate + 4-Hydroxybenzoate <=> 4-Hydroxy-3-polyprenylbenzoate + Diphosphate (R05000, EC 2.5.1.39). Catalysed by 4-hydroxybenzoate polyprenyltransferase: A8A54_01870.
(3) 4-Hydroxy-3-polyprenylbenzoate <=> 2-Polyprenylphenol. 2-Polyprenylphenol + CO2 <=> 4-Hydroxy-3-polyprenylbenzoate (R04985, EC 4.1.1.98). Catalysed by 4-hydroxy-3-polyprenylbenzoate decarboxylase: A8A54_10700; flavin prenyltransferase: A8A54_10695.
(4) 2-Polyprenylphenol <=> 2-Polyprenyl-6-hydroxyphenol. 2-Polyprenylphenol + Prephenate + Acceptor <=> 2-Polyprenyl-6-hydroxyphenol + Phenylpyruvate + CO2 + Reduced acceptor (R13439, EC 1.97.1.15). Catalysed by 2-(all-trans-polyprenyl)phenol 6-hydroxylase (prephenate) UbiU: A8A54_10710; 2-(all-trans-polyprenyl)phenol 6-hydroxylase (prephenate) UbiV: A8A54_10715.
(5) 2-Polyprenyl-6-hydroxyphenol <=> 2-Polyprenyl-6-methoxyphenol. 2-Polyprenyl-6-hydroxyphenol + S-Adenosyl-L-methionine <=> 2-Polyprenyl-6-methoxyphenol + S-Adenosyl-L-homocysteine (R08769, EC 2.1.1.222). Catalysed by 2-polyprenyl-6-hydroxyphenyl methylase / 3-demethylubiquinone-9 3-methyltransferase: A8A54_16620.
(6) 2-Polyprenyl-6-methoxyphenol <=> 2-Methoxy-6-all-trans-polyprenyl-1,4-benzoquinol. 2-Polyprenyl-6-methoxyphenol + Prephenate + Acceptor <=> 2-Methoxy-6-all-trans-polyprenyl-1,4-benzoquinol + Phenylpyruvate + CO2 + Reduced acceptor (R13440, EC 1.97.1.15). Catalysed by 2-(all-trans-polyprenyl)phenol 6-hydroxylase (prephenate) UbiU: A8A54_10710; 2-(all-trans-polyprenyl)phenol 6-hydroxylase (prephenate) UbiV: A8A54_10715.
